One subsystem of reconC (resendislab/Modeling_Heterogeneity_Cancer_Metabolism_MICOM), a genome-scale metabolic model of Homo sapiens: 4 reactions.

- phosphatidylcholine + 11-cis-retinol → 1-lysophosphatidylcholine + fatty acid 11-cis-retinol in the cytoplasm. Lecithin retinol acyltransferase (11-cis), no gene assigned. PMID 1503811.
- H2O + fatty acid 11-cis-retinol → H+ + fatty acid anion + 11-cis-retinol in the cytoplasm. retinyl ester hydrolase (11-cis), no gene assigned. PMID 1503811.
- phosphatidylcholine + all-trans-retinol → 1-lysophosphatidylcholine + fatty acid 9-cis-retinol in the cytoplasm. Lecithin retinol acyltransferase (9-cis), no gene assigned. PMID 1503811.
- H2O + fatty acid 9-cis-retinol → H+ + fatty acid anion + all-trans-retinol in the cytoplasm. retinyl ester hydrolase (9-cis), no gene assigned. PMID 1503811.

Subsystem: Vitamin A metabolism